Reactions with no subsystem in Homo sapiens (part 25 of 32)
Subsystem of MCF7_ecModel (SysBioChalmers/EnzymeConstrained_humanModels), a genome-scale metabolic model of Homo sapiens. It holds 8118 reactions and 1753 genes.

- -> prot_Q9NWZ3 in the extracellular. prot_Q9NWZ3_exchange, encoded by IRAK4.
- pmet_HMR_9577 [cytosol] + 1.73611 prot_Q9NWZ3 [extracellular] -> ADP [cytosol] + phosphoprotein [cytosol]. (No273), encoded by IRAK4.
- -> prot_Q9NWZ5 in the extracellular. prot_Q9NWZ5_exchange, encoded by UCKL1.
- pmet_HMR_5301 [cytosol] + 8.68056e-05 prot_Q9NWZ5 [extracellular] -> GDP [cytosol] + UMP [cytosol]. (No3), encoded by UCKL1.
- 8.68056e-05 prot_Q9NWZ5 [extracellular] + pmet_HMR_4676 [cytosol] -> CMP [cytosol] + dUDP [cytosol]. (No3), encoded by UCKL1.
- 8.68056e-05 prot_Q9NWZ5 [extracellular] + pmet_HMR_5299 [cytosol] -> ADP [cytosol] + UMP [cytosol]. (No3), encoded by UCKL1.
- 8.68056e-05 prot_Q9NWZ5 [extracellular] + pmet_HMR_5352 [cytosol] -> dUDP [cytosol] + UMP [cytosol]. (No3), encoded by UCKL1.
- 8.68056e-05 prot_Q9NWZ5 [extracellular] + pmet_HMR_4180 [cytosol] -> ADP [cytosol] + CMP [cytosol]. (No3), encoded by UCKL1.
- -> prot_Q9NX14 in the extracellular. prot_Q9NX14_exchange, encoded by NDUFB11.
- pmet_HMR_6921 [mitochondria] + 2.37417e-07 prot_Q9NX14 [extracellular] -> 4 H+ [cytosol] + NAD+ [mitochondria] + ubiquinol [mitochondria]. (No20), encoded by NDUFB11.
- -> prot_Q9NX62 in the extracellular. prot_Q9NX62_exchange, encoded by BPNT2.
- pmet_HMR_4084 [cytosol] + 1.71204e-05 prot_Q9NX62 [extracellular] -> AMP [cytosol] + Pi [cytosol]. (No1), encoded by BPNT2.
- 1.71204e-05 prot_Q9NX62 [extracellular] + pmet_HMR_4187 [cytosol] -> adenylyl sulfate [cytosol] + Pi [cytosol]. (No1), encoded by BPNT2.
- 1.71204e-05 prot_Q9NX62 [extracellular] + pmet_HMR_6540 [cytosol] -> inositol [cytosol] + Pi [cytosol]. (No1), encoded by BPNT2.
- 1.71204e-05 prot_Q9NX62 [extracellular] + pmet_HMR_6562 [cytosol] -> inositol [cytosol] + Pi [cytosol]. (No1), encoded by BPNT2.
- 1.71204e-05 prot_Q9NX62 [extracellular] + pmet_HMR_6571 [cytosol] -> inositol [cytosol] + Pi [cytosol]. (No1), encoded by BPNT2.
- -> prot_Q9NXA8 in the extracellular. prot_Q9NXA8_exchange, encoded by SIRT5.
- pmet_HMR_5336 [cytosol] + 1.66135e-07 prot_Q9NXA8 [extracellular] -> glutamate [cytosol] + glycine [cytosol] + S-[2-carboxy-1-(1H-imidazol-4-yl)ethyl]-L-cysteine [cytosol]. (No5), encoded by SIRT5.
- 1.66135e-07 prot_Q9NXA8 [extracellular] + pmet_HMR_5339 [cytosol] -> acetate [cytosol] + S-[2-carboxy-1-(1H-imidazol-4-yl)ethyl]-L-cysteine [cytosol]. (No5), encoded by SIRT5.
- 1.66135e-07 prot_Q9NXA8 [extracellular] + pmet_HMR_5336_REV [cytosol] -> 2 H+ [cytosol] + H2O [cytosol] + S-[2-carboxy-1-(1H-imidazol-4-yl)ethyl]glutathione [cytosol]. (reversible) (No5), encoded by SIRT5.
- 5.86029e-06 prot_Q9NXA8 [extracellular] + pmet_HMR_5339_REV [cytosol] -> H2O [cytosol] + N-acetyl-S-[2-carboxy-1-(1H-imidazol-4-yl)ethyl]-L-cysteine [cytosol]. (reversible) (No5), encoded by SIRT5.
- -> prot_Q9NXB9 in the extracellular. prot_Q9NXB9_exchange, encoded by ELOVL2.
- pmet_HMR_5338 [cytosol] + 7.21501e-06 prot_Q9NXB9 [extracellular] -> CoA [cytosol] + N-acetyl-S-[2-carboxy-1-(1H-imidazol-4-yl)ethyl]-L-cysteine [cytosol]. (No6), encoded by ELOVL2.
- 0.000102881 prot_Q9NXB9 [extracellular] + pmet_HMR_2305 [cytosol] -> 3-oxo-11-cis-eicosenoyl-CoA [cytosol] + CO2 [cytosol] + CoA [cytosol]. (No6), encoded by ELOVL2.
- 0.000102881 prot_Q9NXB9 [extracellular] + pmet_HMR_2315 [cytosol] -> 3-oxo-13cis-docosenoyl-CoA [cytosol] + CO2 [cytosol] + CoA [cytosol]. (No6), encoded by ELOVL2.
- 0.000102881 prot_Q9NXB9 [extracellular] + pmet_HMR_2324 [cytosol] -> 3-oxo-cis-15-tetracosaenoyl-CoA [cytosol] + CO2 [cytosol] + CoA [cytosol]. (No6), encoded by ELOVL2.
- 0.000102881 prot_Q9NXB9 [extracellular] + pmet_HMR_2332 [cytosol] -> 3-oxo-hexacosenoyl-CoA [cytosol] + CO2 [cytosol] + CoA [cytosol]. (No6), encoded by ELOVL2.
- 0.000102881 prot_Q9NXB9 [extracellular] + pmet_HMR_2342 [cytosol] -> 3-oxo-13-cis-eicosenoyl-CoA [cytosol] + CO2 [cytosol] + CoA [cytosol]. (No6), encoded by ELOVL2.
- 0.000102881 prot_Q9NXB9 [extracellular] + pmet_HMR_2347 [cytosol] -> 3-oxo-9-cis-eicosenoyl-CoA [cytosol] + CO2 [cytosol] + CoA [cytosol]. (No6), encoded by ELOVL2.
- 0.000102881 prot_Q9NXB9 [extracellular] + pmet_HMR_2353 [cytosol] -> 3-oxo-11cis-docosenoyl-CoA [cytosol] + CO2 [cytosol] + CoA [cytosol]. (No6), encoded by ELOVL2.
- 0.000102881 prot_Q9NXB9 [extracellular] + pmet_HMR_2361 [cytosol] -> 3-oxo-eicosadienoyl-CoA [cytosol] + CO2 [cytosol] + CoA [cytosol]. (No6), encoded by ELOVL2.
- 0.000102881 prot_Q9NXB9 [extracellular] + pmet_HMR_2190 [cytosol] -> 3-oxooctadecanoyl-CoA [cytosol] + CO2 [cytosol] + CoA [cytosol]. (No6), encoded by ELOVL2.
- 0.000102881 prot_Q9NXB9 [extracellular] + pmet_HMR_2201 [cytosol] -> 3-oxoeicosanoyl-CoA [cytosol] + CO2 [cytosol] + CoA [cytosol]. (No6), encoded by ELOVL2.
- 0.000102881 prot_Q9NXB9 [extracellular] + pmet_HMR_2205 [cytosol] -> 3-oxodocosanoyl-CoA [cytosol] + CO2 [cytosol] + CoA [cytosol]. (No6), encoded by ELOVL2.
- 0.000102881 prot_Q9NXB9 [extracellular] + pmet_HMR_2211 [cytosol] -> 3-oxotetracosanoyl-CoA [cytosol] + CO2 [cytosol] + CoA [cytosol]. (No6), encoded by ELOVL2.
- 0.000102881 prot_Q9NXB9 [extracellular] + pmet_HMR_2215 [cytosol] -> 3-oxohexacosanoyl-CoA [cytosol] + CO2 [cytosol] + CoA [cytosol]. (No6), encoded by ELOVL2.
- 0.000102881 prot_Q9NXB9 [extracellular] + pmet_HMR_2259 [cytosol] -> 3-oxononadecanoyl-CoA [cytosol] + CO2 [cytosol] + CoA [cytosol]. (No6), encoded by ELOVL2.
- 0.000102881 prot_Q9NXB9 [extracellular] + pmet_HMR_2263 [cytosol] -> 3-oxoheneicosanoyl-CoA [cytosol] + CO2 [cytosol] + CoA [cytosol]. (No6), encoded by ELOVL2.
- 0.000102881 prot_Q9NXB9 [extracellular] + pmet_HMR_2267 [cytosol] -> 3-oxotricosanoyl-CoA [cytosol] + CO2 [cytosol] + CoA [cytosol]. (No6), encoded by ELOVL2.
- 0.000102881 prot_Q9NXB9 [extracellular] + pmet_HMR_2475 [cytosol] -> 3-keto-eicosa-8,11,14,17-all-cis-tetraenoyl-CoA [cytosol] + CO2 [cytosol] + CoA [cytosol]. (No6), encoded by ELOVL2.
- 0.000102881 prot_Q9NXB9 [extracellular] + pmet_HMR_2486 [cytosol] -> 3-oxo-docosa-7,10,13,16,19-all-cis-pentaenoyl-CoA [cytosol] + CO2 [cytosol] + CoA [cytosol]. (No6), encoded by ELOVL2.
- 0.000102881 prot_Q9NXB9 [extracellular] + pmet_HMR_2497 [cytosol] -> 3-oxo-tetracosa-9,12,15,18,21-all-cis-pentaenoyl-CoA [cytosol] + CO2 [cytosol] + CoA [cytosol]. (No6), encoded by ELOVL2.
- 0.000102881 prot_Q9NXB9 [extracellular] + pmet_HMR_2515 [cytosol] -> 3-oxo-docosa-10,13,16,19-all-cis-tetraenoyl-CoA [cytosol] + CO2 [cytosol] + CoA [cytosol]. (No6), encoded by ELOVL2.
- 0.000102881 prot_Q9NXB9 [extracellular] + pmet_HMR_2522 [cytosol] -> 3-oxo-tetracosa-12,15,18,21-all-cis-tetraenoyl-CoA [cytosol] + CO2 [cytosol] + CoA [cytosol]. (No6), encoded by ELOVL2.
- 0.000102881 prot_Q9NXB9 [extracellular] + pmet_HMR_2530 [cytosol] -> 3-oxoeicosa-cis,cis,cis-11,14,17-trienoyl-CoA [cytosol] + CO2 [cytosol] + CoA [cytosol]. (No6), encoded by ELOVL2.
- 0.000102881 prot_Q9NXB9 [extracellular] + pmet_HMR_2540 [cytosol] -> 3-oxo-docosa-13,16,19-all-cis-trienoyl-CoA [cytosol] + CO2 [cytosol] + CoA [cytosol]. (No6), encoded by ELOVL2.
- 0.000102881 prot_Q9NXB9 [extracellular] + pmet_HMR_2371 [cytosol] -> 3-oxo-dihomo-gamma-linolenoyl-CoA [cytosol] + CO2 [cytosol] + CoA [cytosol]. (No6), encoded by ELOVL2.
- 0.000102881 prot_Q9NXB9 [extracellular] + pmet_HMR_2395 [cytosol] -> 3-oxo-tetracosa-9,12,15,18-all-cis-tetraenoyl-CoA [cytosol] + CO2 [cytosol] + CoA [cytosol]. (No6), encoded by ELOVL2.
- 0.000102881 prot_Q9NXB9 [extracellular] + pmet_HMR_2415 [cytosol] -> 3-oxo-docosa-cis,cis,cis-10,13,16-trienoyl-CoA [cytosol] + CO2 [cytosol] + CoA [cytosol]. (No6), encoded by ELOVL2.
- 0.000102881 prot_Q9NXB9 [extracellular] + pmet_HMR_2423 [cytosol] -> 3-oxoeicosa-cis,cis-11,14-dienoyl-CoA [cytosol] + CO2 [cytosol] + CoA [cytosol]. (No6), encoded by ELOVL2.
- 0.000102881 prot_Q9NXB9 [extracellular] + pmet_HMR_2433 [cytosol] -> 3-oxodocasa-cis,cis-13,16-dienoyl-CoA [cytosol] + CO2 [cytosol] + CoA [cytosol]. (No6), encoded by ELOVL2.
- 1.85185e-05 prot_Q9NXB9 [extracellular] + pmet_HMR_0158 [mitochondria] -> butyryl-CoA [cytosol] + L-carnitine [mitochondria]. (No15), encoded by ELOVL2.
- 1.85185e-05 prot_Q9NXB9 [extracellular] + pmet_HMR_0158_REV [cytosol] -> butyryl-CoA [mitochondria] + L-carnitine [cytosol]. (reversible) (No15), encoded by ELOVL2.
- -> prot_Q9NXE4 in the extracellular. prot_Q9NXE4_exchange, encoded by SMPD4.
- pmet_HMR_0795 [cytosol] + 6.19302e-07 prot_Q9NXE4 [extracellular] -> ceramide pool [cytosol] + phosphocholine [cytosol]. (No2), encoded by SMPD4.
- 6.19302e-07 prot_Q9NXE4 [extracellular] + pmet_HMR_8246 [cytosol] -> phosphocholine [cytosol] + sphingosine [cytosol]. (No2), encoded by SMPD4.
- -> prot_Q9NXL9 in the extracellular. prot_Q9NXL9_exchange, encoded by MCM9.
- pmet_HMR_6916 [mitochondria] + 8.16993e-06 prot_Q9NXL9 [extracellular] -> ATP [mitochondria] + 4 H+ [mitochondria] + H2O [mitochondria]. (No52), encoded by MCM9.
- -> prot_Q9NXR7 in the extracellular. prot_Q9NXR7_exchange, encoded by BABAM2.
- pmet_HMR_8074 [cytosol] + 2.83447e-05 prot_Q9NXR7 [extracellular] -> 2-deoxy-D-ribose-5-phosphate [cytosol] + ADP [cytosol]. (No1), encoded by BABAM2.
- -> prot_Q9NXZ2 in the extracellular. prot_Q9NXZ2_exchange, encoded by DDX43.
- pmet_HMR_6916 [mitochondria] + 1.25125e-05 prot_Q9NXZ2 [extracellular] -> ATP [mitochondria] + 4 H+ [mitochondria] + H2O [mitochondria]. (No24), encoded by DDX43.
- -> prot_Q9NY93 in the extracellular. prot_Q9NY93_exchange, encoded by DDX56.
- pmet_HMR_6916 [mitochondria] + 1.25125e-05 prot_Q9NY93 [extracellular] -> ATP [mitochondria] + 4 H+ [mitochondria] + H2O [mitochondria]. (No79), encoded by DDX56.
- -> prot_Q9NY97 in the extracellular. prot_Q9NY97_exchange, encoded by B3GNT2.
- pmet_HMR_0926 [cytosol] + 0.00156937 prot_Q9NY97 [extracellular] -> LacCer pool [cytosol] + UDP [cytosol]. (No23), encoded by B3GNT2.
- -> prot_Q9NYA1 in the extracellular. prot_Q9NYA1_exchange, encoded by SPHK1.
- pmet_HMR_0744 [cytosol] + 0.00650533 prot_Q9NYA1 [extracellular] -> ADP [cytosol] + sphinganine-1-phosphate [cytosol]. (No3), encoded by SPHK1.
- 0.00650533 prot_Q9NYA1 [extracellular] + pmet_HMR_0773 [cytosol] -> ADP [cytosol] + sphingosine-1-phosphate [cytosol]. (No3), encoded by SPHK1.
- -> prot_Q9NYL2 in the extracellular. prot_Q9NYL2_exchange, encoded by MAP3K20.
- pmet_HMR_9577 [cytosol] + 0.00106838 prot_Q9NYL2 [extracellular] -> ADP [cytosol] + phosphoprotein [cytosol]. (No56), encoded by MAP3K20.
- -> prot_Q9NYP7 in the extracellular. prot_Q9NYP7_exchange, encoded by ELOVL5.
- pmet_HMR_5338 [cytosol] + 7.21501e-06 prot_Q9NYP7 [extracellular] -> CoA [cytosol] + N-acetyl-S-[2-carboxy-1-(1H-imidazol-4-yl)ethyl]-L-cysteine [cytosol]. (No1), encoded by ELOVL5.
- 0.000102881 prot_Q9NYP7 [extracellular] + pmet_HMR_2305 [cytosol] -> 3-oxo-11-cis-eicosenoyl-CoA [cytosol] + CO2 [cytosol] + CoA [cytosol]. (No1), encoded by ELOVL5.
- 0.000102881 prot_Q9NYP7 [extracellular] + pmet_HMR_2315 [cytosol] -> 3-oxo-13cis-docosenoyl-CoA [cytosol] + CO2 [cytosol] + CoA [cytosol]. (No1), encoded by ELOVL5.
- 0.000102881 prot_Q9NYP7 [extracellular] + pmet_HMR_2324 [cytosol] -> 3-oxo-cis-15-tetracosaenoyl-CoA [cytosol] + CO2 [cytosol] + CoA [cytosol]. (No1), encoded by ELOVL5.
- 0.000102881 prot_Q9NYP7 [extracellular] + pmet_HMR_2332 [cytosol] -> 3-oxo-hexacosenoyl-CoA [cytosol] + CO2 [cytosol] + CoA [cytosol]. (No1), encoded by ELOVL5.
- 0.000102881 prot_Q9NYP7 [extracellular] + pmet_HMR_2342 [cytosol] -> 3-oxo-13-cis-eicosenoyl-CoA [cytosol] + CO2 [cytosol] + CoA [cytosol]. (No1), encoded by ELOVL5.
- 0.000102881 prot_Q9NYP7 [extracellular] + pmet_HMR_2347 [cytosol] -> 3-oxo-9-cis-eicosenoyl-CoA [cytosol] + CO2 [cytosol] + CoA [cytosol]. (No1), encoded by ELOVL5.
- 0.000102881 prot_Q9NYP7 [extracellular] + pmet_HMR_2353 [cytosol] -> 3-oxo-11cis-docosenoyl-CoA [cytosol] + CO2 [cytosol] + CoA [cytosol]. (No1), encoded by ELOVL5.
- 0.000102881 prot_Q9NYP7 [extracellular] + pmet_HMR_2361 [cytosol] -> 3-oxo-eicosadienoyl-CoA [cytosol] + CO2 [cytosol] + CoA [cytosol]. (No1), encoded by ELOVL5.
- 0.000102881 prot_Q9NYP7 [extracellular] + pmet_HMR_2190 [cytosol] -> 3-oxooctadecanoyl-CoA [cytosol] + CO2 [cytosol] + CoA [cytosol]. (No1), encoded by ELOVL5.
- 0.000102881 prot_Q9NYP7 [extracellular] + pmet_HMR_2201 [cytosol] -> 3-oxoeicosanoyl-CoA [cytosol] + CO2 [cytosol] + CoA [cytosol]. (No1), encoded by ELOVL5.
- 0.000102881 prot_Q9NYP7 [extracellular] + pmet_HMR_2205 [cytosol] -> 3-oxodocosanoyl-CoA [cytosol] + CO2 [cytosol] + CoA [cytosol]. (No1), encoded by ELOVL5.
- 0.000102881 prot_Q9NYP7 [extracellular] + pmet_HMR_2211 [cytosol] -> 3-oxotetracosanoyl-CoA [cytosol] + CO2 [cytosol] + CoA [cytosol]. (No1), encoded by ELOVL5.
- 0.000102881 prot_Q9NYP7 [extracellular] + pmet_HMR_2215 [cytosol] -> 3-oxohexacosanoyl-CoA [cytosol] + CO2 [cytosol] + CoA [cytosol]. (No1), encoded by ELOVL5.
- 0.000102881 prot_Q9NYP7 [extracellular] + pmet_HMR_2259 [cytosol] -> 3-oxononadecanoyl-CoA [cytosol] + CO2 [cytosol] + CoA [cytosol]. (No1), encoded by ELOVL5.
- 0.000102881 prot_Q9NYP7 [extracellular] + pmet_HMR_2263 [cytosol] -> 3-oxoheneicosanoyl-CoA [cytosol] + CO2 [cytosol] + CoA [cytosol]. (No1), encoded by ELOVL5.
- 0.000102881 prot_Q9NYP7 [extracellular] + pmet_HMR_2267 [cytosol] -> 3-oxotricosanoyl-CoA [cytosol] + CO2 [cytosol] + CoA [cytosol]. (No1), encoded by ELOVL5.
- 0.000102881 prot_Q9NYP7 [extracellular] + pmet_HMR_2475 [cytosol] -> 3-keto-eicosa-8,11,14,17-all-cis-tetraenoyl-CoA [cytosol] + CO2 [cytosol] + CoA [cytosol]. (No1), encoded by ELOVL5.
- 0.000102881 prot_Q9NYP7 [extracellular] + pmet_HMR_2486 [cytosol] -> 3-oxo-docosa-7,10,13,16,19-all-cis-pentaenoyl-CoA [cytosol] + CO2 [cytosol] + CoA [cytosol]. (No1), encoded by ELOVL5.
- 0.000102881 prot_Q9NYP7 [extracellular] + pmet_HMR_2497 [cytosol] -> 3-oxo-tetracosa-9,12,15,18,21-all-cis-pentaenoyl-CoA [cytosol] + CO2 [cytosol] + CoA [cytosol]. (No1), encoded by ELOVL5.
- 0.000102881 prot_Q9NYP7 [extracellular] + pmet_HMR_2515 [cytosol] -> 3-oxo-docosa-10,13,16,19-all-cis-tetraenoyl-CoA [cytosol] + CO2 [cytosol] + CoA [cytosol]. (No1), encoded by ELOVL5.
- 0.000102881 prot_Q9NYP7 [extracellular] + pmet_HMR_2522 [cytosol] -> 3-oxo-tetracosa-12,15,18,21-all-cis-tetraenoyl-CoA [cytosol] + CO2 [cytosol] + CoA [cytosol]. (No1), encoded by ELOVL5.
- 0.000102881 prot_Q9NYP7 [extracellular] + pmet_HMR_2530 [cytosol] -> 3-oxoeicosa-cis,cis,cis-11,14,17-trienoyl-CoA [cytosol] + CO2 [cytosol] + CoA [cytosol]. (No1), encoded by ELOVL5.
- 0.000102881 prot_Q9NYP7 [extracellular] + pmet_HMR_2540 [cytosol] -> 3-oxo-docosa-13,16,19-all-cis-trienoyl-CoA [cytosol] + CO2 [cytosol] + CoA [cytosol]. (No1), encoded by ELOVL5.
- 0.000102881 prot_Q9NYP7 [extracellular] + pmet_HMR_2371 [cytosol] -> 3-oxo-dihomo-gamma-linolenoyl-CoA [cytosol] + CO2 [cytosol] + CoA [cytosol]. (No1), encoded by ELOVL5.
- 0.000102881 prot_Q9NYP7 [extracellular] + pmet_HMR_2395 [cytosol] -> 3-oxo-tetracosa-9,12,15,18-all-cis-tetraenoyl-CoA [cytosol] + CO2 [cytosol] + CoA [cytosol]. (No1), encoded by ELOVL5.
- 0.000102881 prot_Q9NYP7 [extracellular] + pmet_HMR_2415 [cytosol] -> 3-oxo-docosa-cis,cis,cis-10,13,16-trienoyl-CoA [cytosol] + CO2 [cytosol] + CoA [cytosol]. (No1), encoded by ELOVL5.
- 0.000102881 prot_Q9NYP7 [extracellular] + pmet_HMR_2423 [cytosol] -> 3-oxoeicosa-cis,cis-11,14-dienoyl-CoA [cytosol] + CO2 [cytosol] + CoA [cytosol]. (No1), encoded by ELOVL5.
- 0.000102881 prot_Q9NYP7 [extracellular] + pmet_HMR_2433 [cytosol] -> 3-oxodocasa-cis,cis-13,16-dienoyl-CoA [cytosol] + CO2 [cytosol] + CoA [cytosol]. (No1), encoded by ELOVL5.
- 1.85185e-05 prot_Q9NYP7 [extracellular] + pmet_HMR_0158 [mitochondria] -> butyryl-CoA [cytosol] + L-carnitine [mitochondria]. (No1), encoded by ELOVL5.
- 1.85185e-05 prot_Q9NYP7 [extracellular] + pmet_HMR_0158_REV [cytosol] -> butyryl-CoA [mitochondria] + L-carnitine [cytosol]. (reversible) (No1), encoded by ELOVL5.
- -> prot_Q9NYU1 in the extracellular. prot_Q9NYU1_exchange, encoded by UGGT2.
- pmet_HMR_0926 [cytosol] + 5.46162e-08 prot_Q9NYU1 [extracellular] -> LacCer pool [cytosol] + UDP [cytosol]. (No7), encoded by UGGT2.
- -> prot_Q9NYU2 in the extracellular. prot_Q9NYU2_exchange, encoded by UGGT1.
- pmet_HMR_0926 [cytosol] + 5.46162e-08 prot_Q9NYU2 [extracellular] -> LacCer pool [cytosol] + UDP [cytosol]. (No13), encoded by UGGT1.
- -> prot_Q9NYV4 in the extracellular. prot_Q9NYV4_exchange, encoded by CDK12.
- pmet_HMR_9577 [cytosol] + 0.000992063 prot_Q9NYV4 [extracellular] -> ADP [cytosol] + phosphoprotein [cytosol]. (No225), encoded by CDK12.
- -> prot_Q9NYY3 in the extracellular. prot_Q9NYY3_exchange, encoded by PLK2.
- pmet_HMR_9577 [cytosol] + 0.0200417 prot_Q9NYY3 [extracellular] -> ADP [cytosol] + phosphoprotein [cytosol]. (No176), encoded by PLK2.
- -> prot_Q9NZ01 in the extracellular. prot_Q9NZ01_exchange, encoded by TECR.
- -> prot_Q9NZ71 in the extracellular. prot_Q9NZ71_exchange, encoded by RTEL1.
- pmet_HMR_6916 [mitochondria] + 8.16993e-06 prot_Q9NZ71 [extracellular] -> ATP [mitochondria] + 4 H+ [mitochondria] + H2O [mitochondria]. (No147), encoded by RTEL1.
- -> prot_Q9NZC9 in the extracellular. prot_Q9NZC9_exchange, encoded by SMARCAL1.
- pmet_HMR_6916 [mitochondria] + 8.16993e-06 prot_Q9NZC9 [extracellular] -> ATP [mitochondria] + 4 H+ [mitochondria] + H2O [mitochondria]. (No84), encoded by SMARCAL1.
- -> prot_Q9NZJ5 in the extracellular. prot_Q9NZJ5_exchange, encoded by EIF2AK3.
- pmet_HMR_9577 [cytosol] + 1.73611 prot_Q9NZJ5 [extracellular] -> ADP [cytosol] + phosphoprotein [cytosol]. (No239), encoded by EIF2AK3.
- -> prot_Q9NZJ6 in the extracellular. prot_Q9NZJ6_exchange, encoded by COQ3.
- -> prot_Q9NZJ9 in the extracellular. prot_Q9NZJ9_exchange, encoded by NUDT4.
- -> prot_Q9NZL9 in the extracellular. prot_Q9NZL9_exchange, encoded by MAT2B.
- pmet_HMR_3875 [cytosol] + 3.14584 prot_Q9NZL9 [extracellular] -> Pi [cytosol] + PPi [cytosol] + SAM [cytosol]. (No1), encoded by MAT2B.
- -> prot_Q9P035 in the extracellular. prot_Q9P035_exchange, encoded by HACD3.
- pmet_HMR_2309 [cytosol] + 6.61376e-11 prot_Q9P035 [extracellular] -> H2O [cytosol] + trans,cis-2,11-eicosadienoyl-CoA [cytosol]. (No1), encoded by HACD3.
- 6.61376e-11 prot_Q9P035 [extracellular] + pmet_HMR_2319 [cytosol] -> H2O [cytosol] + trans,cis-2,13-docosadienoyl-CoA [cytosol]. (No1), encoded by HACD3.
- 6.61376e-11 prot_Q9P035 [extracellular] + pmet_HMR_2328 [cytosol] -> H2O [cytosol] + trans,cis-2,15-tetracosadienoyl-CoA [cytosol]. (No1), encoded by HACD3.
- 6.61376e-11 prot_Q9P035 [extracellular] + pmet_HMR_2336 [cytosol] -> H2O [cytosol] + trans,cis-2,17-hexacosadienoyl-CoA [cytosol]. (No1), encoded by HACD3.
- 6.61376e-11 prot_Q9P035 [extracellular] + pmet_HMR_2344 [cytosol] -> H2O [cytosol] + trans,cis-2,13-eicosadienoyl-CoA [cytosol]. (No1), encoded by HACD3.
- 6.61376e-11 prot_Q9P035 [extracellular] + pmet_HMR_2349 [cytosol] -> H2O [cytosol] + trans,cis-2,9-eicosadienoyl-CoA [cytosol]. (No1), encoded by HACD3.
- 6.61376e-11 prot_Q9P035 [extracellular] + pmet_HMR_2355 [cytosol] -> H2O [cytosol] + trans,cis-2,11-docosadienoyl-CoA [cytosol]. (No1), encoded by HACD3.
- 6.61376e-11 prot_Q9P035 [extracellular] + pmet_HMR_2363 [cytosol] -> H2O [cytosol] + trans,cis-2,8,11-eicosatrienoyl-CoA [cytosol]. (No1), encoded by HACD3.
- 6.61376e-11 prot_Q9P035 [extracellular] + pmet_HMR_2193 [cytosol] -> (2E)-octadecenoyl-CoA [cytosol] + H2O [cytosol]. (No1), encoded by HACD3.
- 6.61376e-11 prot_Q9P035 [extracellular] + pmet_HMR_2203 [cytosol] -> (2E)-eicosenoyl-CoA [cytosol] + H2O [cytosol]. (No1), encoded by HACD3.
- 6.61376e-11 prot_Q9P035 [extracellular] + pmet_HMR_2209 [cytosol] -> (2E)-docosenoyl-CoA [cytosol] + H2O [cytosol]. (No1), encoded by HACD3.
- 6.61376e-11 prot_Q9P035 [extracellular] + pmet_HMR_2213 [cytosol] -> (2E)-tetracosenoyl-CoA [cytosol] + H2O [cytosol]. (No1), encoded by HACD3.
- 6.61376e-11 prot_Q9P035 [extracellular] + pmet_HMR_2218 [cytosol] -> (2E)-hexacosenoyl-CoA [cytosol] + H2O [cytosol]. (No1), encoded by HACD3.
- 6.61376e-11 prot_Q9P035 [extracellular] + pmet_HMR_2261 [cytosol] -> (2E)-nonadecenoyl-CoA [cytosol] + H2O [cytosol]. (No1), encoded by HACD3.
- 6.61376e-11 prot_Q9P035 [extracellular] + pmet_HMR_2265 [cytosol] -> (2E)-heneicosenoyl-CoA [cytosol] + H2O [cytosol]. (No1), encoded by HACD3.
- 6.61376e-11 prot_Q9P035 [extracellular] + pmet_HMR_2269 [cytosol] -> (2E)-tricosenoyl-CoA [cytosol] + H2O [cytosol]. (No1), encoded by HACD3.
- 6.61376e-11 prot_Q9P035 [extracellular] + pmet_HMR_2480 [cytosol] -> eicosa-(2E,8Z,11Z,14Z,17Z)-pentaenoyl-CoA [cytosol] + H2O [cytosol]. (No1), encoded by HACD3.
- 6.61376e-11 prot_Q9P035 [extracellular] + pmet_HMR_2491 [cytosol] -> 2-trans-7,10,13,16,19-all-cis-docosahexaenoyl-CoA [cytosol] + H2O [cytosol]. (No1), encoded by HACD3.
- 6.61376e-11 prot_Q9P035 [extracellular] + pmet_HMR_2501 [cytosol] -> 2-trans-9,12,15,18,21-all-cis-tetracosahexaenoyl-CoA [cytosol] + H2O [cytosol]. (No1), encoded by HACD3.
- 6.61376e-11 prot_Q9P035 [extracellular] + pmet_HMR_2518 [cytosol] -> H2O [cytosol] + trans,cis,cis,cis,cis-2,10,13,16,19-docosapentaenoyl-CoA [cytosol]. (No1), encoded by HACD3.
- 6.61376e-11 prot_Q9P035 [extracellular] + pmet_HMR_2526 [cytosol] -> H2O [cytosol] + trans,cis,cis,cis,cis-2,12,15,18,21-tetracosapentaenoyl-CoA [cytosol]. (No1), encoded by HACD3.
- 6.61376e-11 prot_Q9P035 [extracellular] + pmet_HMR_2535 [cytosol] -> H2O [cytosol] + trans,cis,cis,cis-2,11,14,17-eicosatetraenoyl-CoA [cytosol]. (No1), encoded by HACD3.
- 6.61376e-11 prot_Q9P035 [extracellular] + pmet_HMR_2542 [cytosol] -> H2O [cytosol] + trans,cis,cis,cis-2,13,16,19-docosatetraenoyl-CoA [cytosol]. (No1), encoded by HACD3.
- 6.61376e-11 prot_Q9P035 [extracellular] + pmet_HMR_2399 [cytosol] -> 2-trans-9,12,15,18-all-cis-tetracosapentaenoyl-CoA [cytosol] + H2O [cytosol]. (No1), encoded by HACD3.
- 6.61376e-11 prot_Q9P035 [extracellular] + pmet_HMR_2419 [cytosol] -> H2O [cytosol] + trans,cis,cis,cis-2,10,13,16-docosatetraenoyl-CoA [cytosol]. (No1), encoded by HACD3.
- 6.61376e-11 prot_Q9P035 [extracellular] + pmet_HMR_2428 [cytosol] -> H2O [cytosol] + trans,cis,cis-2,11,14-eicosatrienoyl-CoA [cytosol]. (No1), encoded by HACD3.
- 6.61376e-11 prot_Q9P035 [extracellular] + pmet_HMR_2435 [cytosol] -> H2O [cytosol] + trans,cis,cis-2,13,16-docasatrienoyl-CoA [cytosol]. (No1), encoded by HACD3.
- -> prot_Q9P0J1 in the extracellular. prot_Q9P0J1_exchange, encoded by PDP1.
- pmet_HMR_9516 [cytosol] + 4.83092e-05 prot_Q9P0J1 [extracellular] -> [pyruvate dehydrogenase (acetyl transferring)] [cytosol] + Pi [cytosol]. (No1), encoded by PDP1.
- -> prot_Q9P1U0 in the extracellular. prot_Q9P1U0_exchange, encoded by POLR1H.
- pmet_HMR_7161 [cytosol] + 9.27644e-07 prot_Q9P1U0 [extracellular] -> PPi [cytosol] + RNA [cytosol]. (No6), encoded by POLR1H.
- -> prot_Q9P1W9 in the extracellular. prot_Q9P1W9_exchange, encoded by PIM2.
- pmet_HMR_9577 [cytosol] + 1.73611 prot_Q9P1W9 [extracellular] -> ADP [cytosol] + phosphoprotein [cytosol]. (No69), encoded by PIM2.
- -> prot_Q9P1Z3 in the extracellular. prot_Q9P1Z3_exchange, encoded by HCN3.
- pmet_HMR_4358 [cytosol] + 5.83567e-06 prot_Q9P1Z3 [extracellular] -> ATP [cytosol] + pyruvate [cytosol]. (No3), encoded by HCN3.
- -> prot_Q9P289 in the extracellular. prot_Q9P289_exchange, encoded by STK26.
- pmet_HMR_9577 [cytosol] + 1.73611 prot_Q9P289 [extracellular] -> ADP [cytosol] + phosphoprotein [cytosol]. (No147), encoded by STK26.
- -> prot_Q9P2D1 in the extracellular. prot_Q9P2D1_exchange, encoded by CHD7.
- pmet_HMR_6916 [mitochondria] + 8.16993e-06 prot_Q9P2D1 [extracellular] -> ATP [mitochondria] + 4 H+ [mitochondria] + H2O [mitochondria]. (No122), encoded by CHD7.
- -> prot_Q9P2J5 in the extracellular. prot_Q9P2J5_exchange, encoded by LARS1.
- pmet_HMR_5141 [cytosol] + 0.000347222 prot_Q9P2J5 [extracellular] -> AMP [cytosol] + L-leucyl-tRNA(leu) [cytosol] + PPi [cytosol]. (No2), encoded by LARS1.
- -> prot_Q9P2J9 in the extracellular. prot_Q9P2J9_exchange, encoded by PDP2.
- pmet_HMR_9516 [cytosol] + 4.83092e-05 prot_Q9P2J9 [extracellular] -> [pyruvate dehydrogenase (acetyl transferring)] [cytosol] + Pi [cytosol]. (No2), encoded by PDP2.
- -> prot_Q9P2K8 in the extracellular. prot_Q9P2K8_exchange, encoded by EIF2AK4.
- pmet_HMR_9577 [cytosol] + 1.73611 prot_Q9P2K8 [extracellular] -> ADP [cytosol] + phosphoprotein [cytosol]. (No132), encoded by EIF2AK4.
- -> prot_Q9P2R7 in the extracellular. prot_Q9P2R7_exchange, encoded by SUCLA2.
- pmet_HMR_8662 [mitochondria] + 6.89275e-06 prot_Q9P2R7 [extracellular] -> GDP [mitochondria] + itaconyl-CoA [mitochondria] + Pi [mitochondria]. (No1), encoded by SUCLA2.
- 1.26263e-05 prot_Q9P2R7 [extracellular] + pmet_HMR_8663 [mitochondria] -> ATP [mitochondria] + CoA [mitochondria] + itaconate [mitochondria]. (No1), encoded by SUCLA2.
- 1.26263e-05 prot_Q9P2R7 [extracellular] + pmet_HMR_8667 [mitochondria] -> ATP [mitochondria] + CoA [mitochondria] + mesaconate [mitochondria]. (No1), encoded by SUCLA2.
- 6.89275e-06 prot_Q9P2R7 [extracellular] + pmet_HMR_8668 [mitochondria] -> GDP [mitochondria] + mesaconyl-CoA [mitochondria] + Pi [mitochondria]. (No1), encoded by SUCLA2.
- 3.91788e-06 prot_Q9P2R7 [extracellular] + pmet_HMR_4147 [mitochondria] -> GDP [mitochondria] + Pi [mitochondria] + succinyl-CoA [mitochondria]. (No2), encoded by SUCLA2.
- 1.38198e-06 prot_Q9P2R7 [extracellular] + pmet_HMR_4152 [mitochondria] -> ATP [mitochondria] + CoA [mitochondria] + succinate [mitochondria]. (No1), encoded by SUCLA2.
- 9.92063e-07 prot_Q9P2R7 [extracellular] + pmet_HMR_8662_REV [mitochondria] -> CoA [mitochondria] + GTP [mitochondria] + itaconate [mitochondria]. (reversible) (No1), encoded by SUCLA2.
- 4.72411e-06 prot_Q9P2R7 [extracellular] + pmet_HMR_8663_REV [mitochondria] -> ADP [mitochondria] + itaconyl-CoA [mitochondria] + Pi [mitochondria]. (reversible) (No1), encoded by SUCLA2.
- 4.72411e-06 prot_Q9P2R7 [extracellular] + pmet_HMR_8667_REV [mitochondria] -> ADP [mitochondria] + mesaconyl-CoA [mitochondria] + Pi [mitochondria]. (reversible) (No1), encoded by SUCLA2.
- 9.92063e-07 prot_Q9P2R7 [extracellular] + pmet_HMR_8668_REV [mitochondria] -> CoA [mitochondria] + GTP [mitochondria] + mesaconate [mitochondria]. (reversible) (No1), encoded by SUCLA2.
- 1.38198e-06 prot_Q9P2R7 [extracellular] + pmet_HMR_4147_REV [mitochondria] -> CoA [mitochondria] + GTP [mitochondria] + succinate [mitochondria]. (reversible) (No2), encoded by SUCLA2.
- 3.91788e-06 prot_Q9P2R7 [extracellular] + pmet_HMR_4152_REV [mitochondria] -> ADP [mitochondria] + Pi [mitochondria] + succinyl-CoA [mitochondria]. (reversible) (No1), encoded by SUCLA2.
- -> prot_Q9P2T1 in the extracellular. prot_Q9P2T1_exchange, encoded by GMPR2.
- pmet_HMR_4419 [cytosol] + 0.000280112 prot_Q9P2T1 [extracellular] -> IMP [cytosol] + NADP+ [cytosol] + NH3 [cytosol]. (No1), encoded by GMPR2.
- -> prot_Q9UBC3 in the extracellular. prot_Q9UBC3_exchange, encoded by DNMT3B.
- pmet_HMR_8641 [nucleus] + 0.0213675 prot_Q9UBC3 [extracellular] -> DNA-5-methylcytosine [nucleus] + H+ [nucleus] + SAH [nucleus]. (No1), encoded by DNMT3B.
- -> prot_Q9UBD9 in the extracellular. prot_Q9UBD9_exchange, encoded by CLCF1.
- pmet_HMR_0645 [cytosol] + 4.69616e-06 prot_Q9UBD9 [extracellular] -> fatty acid-LD-PE pool [cytosol] + sn-glycerol-3-PE [cytosol]. (No7), encoded by CLCF1.
- -> prot_Q9UBE8 in the extracellular. prot_Q9UBE8_exchange, encoded by NLK.
- pmet_HMR_9577 [cytosol] + 0.000283447 prot_Q9UBE8 [extracellular] -> ADP [cytosol] + phosphoprotein [cytosol]. (No53), encoded by NLK.
- -> prot_Q9UBF8 in the extracellular. prot_Q9UBF8_exchange, encoded by PI4KB.
- pmet_HMR_6546 [cytosol] + 0.000100281 prot_Q9UBF8 [extracellular] -> 1-phosphatidyl-1D-myo-inositol-4-phosphate [cytosol] + ADP [cytosol]. (No2), encoded by PI4KB.
- -> prot_Q9UBM1 in the extracellular. prot_Q9UBM1_exchange, encoded by PEMT.
- -> prot_Q9UBM7 in the extracellular. prot_Q9UBM7_exchange, encoded by DHCR7.
- -> prot_Q9UBP0 in the extracellular. prot_Q9UBP0_exchange, encoded by SPAST.
- pmet_HMR_6916 [mitochondria] + 2.13675e-05 prot_Q9UBP0 [extracellular] -> ATP [mitochondria] + 4 H+ [mitochondria] + H2O [mitochondria]. (No4), encoded by SPAST.
- -> prot_Q9UBQ0 in the extracellular. prot_Q9UBQ0_exchange, encoded by VPS29.
- pmet_HMR_3843 [cytosol] + 3.45495e-07 prot_Q9UBQ0 [extracellular] -> Pi [cytosol] + serine [cytosol]. (No1), encoded by VPS29.
- -> prot_Q9UBQ7 in the extracellular. prot_Q9UBQ7_exchange, encoded by GRHPR.
- -> prot_Q9UBS0 in the extracellular. prot_Q9UBS0_exchange, encoded by RPS6KB2.
- pmet_HMR_9577 [cytosol] + 1.73611 prot_Q9UBS0 [extracellular] -> ADP [cytosol] + phosphoprotein [cytosol]. (No246), encoded by RPS6KB2.
- -> prot_Q9UBT6 in the extracellular. prot_Q9UBT6_exchange, encoded by POLK.
- pmet_HMR_7160 [cytosol] + 0.00677507 prot_Q9UBT6 [extracellular] -> DNA [cytosol] + PPi [cytosol]. (No14), encoded by POLK.
- -> prot_Q9UBV7 in the extracellular. prot_Q9UBV7_exchange, encoded by B4GALT7.
- pmet_HMR_0926 [cytosol] + 5.46162e-08 prot_Q9UBV7 [extracellular] -> LacCer pool [cytosol] + UDP [cytosol]. (No2), encoded by B4GALT7.
- -> prot_Q9UDR5 in the extracellular. prot_Q9UDR5_exchange, encoded by AASS.
- -> prot_Q9UDW1 in the extracellular. prot_Q9UDW1_exchange, encoded by UQCR10.
- pmet_HMR_6918 [mitochondria] + 1.98413e-06 prot_Q9UDW1 [extracellular] -> 2 ferrocytochrome C [mitochondria] + 4 H+ [cytosol] + ubiquinone [mitochondria]. (No9), encoded by UQCR10.
- -> prot_Q9UEE5 in the extracellular. prot_Q9UEE5_exchange, encoded by STK17A.
- pmet_HMR_9577 [cytosol] + 1.73611 prot_Q9UEE5 [extracellular] -> ADP [cytosol] + phosphoprotein [cytosol]. (No215), encoded by STK17A.
- -> prot_Q9UEW8 in the extracellular. prot_Q9UEW8_exchange, encoded by STK39.
- pmet_HMR_9577 [cytosol] + 1.73611 prot_Q9UEW8 [extracellular] -> ADP [cytosol] + phosphoprotein [cytosol]. (No276), encoded by STK39.
- -> prot_Q9UG56 in the extracellular. prot_Q9UG56_exchange, encoded by PISD.
- -> prot_Q9UGJ0 in the extracellular. prot_Q9UGJ0_exchange, encoded by PRKAG2.
- pmet_HMR_9577 [cytosol] + 2.13675e-06 prot_Q9UGJ0 [extracellular] -> ADP [cytosol] + phosphoprotein [cytosol]. (No84), encoded by PRKAG2.
- -> prot_Q9UGM6 in the extracellular. prot_Q9UGM6_exchange, encoded by WARS2.
- pmet_HMR_5149 [cytosol] + 0.000198413 prot_Q9UGM6 [extracellular] -> AMP [cytosol] + L-tryptophanyl-tRNA(trp) [cytosol] + PPi [cytosol]. (No1), encoded by WARS2.
- -> prot_Q9UGP5 in the extracellular. prot_Q9UGP5_exchange, encoded by POLL.
- pmet_HMR_7160 [cytosol] + 0.00677507 prot_Q9UGP5 [extracellular] -> DNA [cytosol] + PPi [cytosol]. (No19), encoded by POLL.
- -> prot_Q9UHD2 in the extracellular. prot_Q9UHD2_exchange, encoded by TBK1.
- pmet_HMR_9577 [cytosol] + 1.73611 prot_Q9UHD2 [extracellular] -> ADP [cytosol] + phosphoprotein [cytosol]. (No260), encoded by TBK1.
- -> prot_Q9UHH9 in the extracellular. prot_Q9UHH9_exchange, encoded by IP6K2.
- pmet_HMR_7652 [cytosol] + 0.00925926 prot_Q9UHH9 [extracellular] -> 5-pp-inspP5 [cytosol] + ADP [cytosol]. (No1), encoded by IP6K2.
- 0.00925926 prot_Q9UHH9 [extracellular] + pmet_HMR_8835 [cytosol] -> 1D-myo-inositol-1,3,4,5,6-pentakisphosphate [cytosol] + Pi [cytosol] + PPi [cytosol]. (No1), encoded by IP6K2.
- -> prot_Q9UHI6 in the extracellular. prot_Q9UHI6_exchange, encoded by DDX20.
- pmet_HMR_6916 [mitochondria] + 1.25125e-05 prot_Q9UHI6 [extracellular] -> ATP [mitochondria] + 4 H+ [mitochondria] + H2O [mitochondria]. (No13), encoded by DDX20.
- -> prot_Q9UHK6 in the extracellular. prot_Q9UHK6_exchange, encoded by AMACR.
- 4.56121e-06 prot_Q9UHK6 [extracellular] + pmet_HMR_6432 [mitochondria] -> 11-carboxy-alpha-tocotrienol [mitochondria] + AMP [mitochondria] + H2O2 [mitochondria] + NADH [mitochondria] + PPi [mitochondria] + propanoyl-CoA [mitochondria]. (No23), encoded by AMACR.
- 4.56121e-06 prot_Q9UHK6 [extracellular] + pmet_HMR_6433 [mitochondria] -> 9-carboxy-alpha-tocotrienol [mitochondria] + acetyl-CoA [mitochondria] + AMP [mitochondria] + H2O2 [mitochondria] + NADH [mitochondria] + PPi [mitochondria]. (No26), encoded by AMACR.
- 4.56121e-06 prot_Q9UHK6 [extracellular] + pmet_HMR_6435 [mitochondria] -> 5-carboxy-alpha-chromanol [mitochondria] + acetyl-CoA [mitochondria] + AMP [mitochondria] + H2O2 [mitochondria] + NADH [mitochondria] + PPi [mitochondria]. (No26), encoded by AMACR.
- 4.56121e-06 prot_Q9UHK6 [extracellular] + pmet_HMR_6436 [mitochondria] -> 3-carboxy-alpha-chromanol [mitochondria] + AMP [mitochondria] + H2O2 [mitochondria] + NADH [mitochondria] + PPi [mitochondria] + propanoyl-CoA [mitochondria]. (No23), encoded by AMACR.
- 4.56121e-06 prot_Q9UHK6 [extracellular] + pmet_HMR_6448 [mitochondria] -> 9-carboxy-gamma-tocotrienol [mitochondria] + acetyl-CoA [mitochondria] + AMP [mitochondria] + H2O2 [mitochondria] + NADH [mitochondria] + PPi [mitochondria]. (No26), encoded by AMACR.
- 4.56121e-06 prot_Q9UHK6 [extracellular] + pmet_HMR_6450 [mitochondria] -> 7-carboxy-gamma-tocotrienol [mitochondria] + AMP [mitochondria] + H2O2 [mitochondria] + NADH [mitochondria] + PPi [mitochondria] + propanoyl-CoA [mitochondria]. (No23), encoded by AMACR.
- 4.56121e-06 prot_Q9UHK6 [extracellular] + pmet_HMR_6451 [mitochondria] -> 5-carboxy-gamma-chromanol [mitochondria] + acetyl-CoA [mitochondria] + AMP [mitochondria] + H2O2 [mitochondria] + NADH [mitochondria] + PPi [mitochondria]. (No26), encoded by AMACR.
- 4.56121e-06 prot_Q9UHK6 [extracellular] + pmet_HMR_6453 [mitochondria] -> AMP [mitochondria] + gamma-carboxyethyl-hydroxychroman [mitochondria] + H2O2 [mitochondria] + NADH [mitochondria] + PPi [mitochondria] + propanoyl-CoA [mitochondria]. (No23), encoded by AMACR.
- 4.56121e-06 prot_Q9UHK6 [extracellular] + pmet_HMR_6471 [mitochondria] -> 9-carboxy-gamma-chromanol [mitochondria] + acetyl-CoA [mitochondria] + AMP [mitochondria] + H2O2 [mitochondria] + NADH [mitochondria] + PPi [mitochondria]. (No23), encoded by AMACR.
- 4.56121e-06 prot_Q9UHK6 [extracellular] + pmet_HMR_6472 [mitochondria] -> 7-carboxy-gamma-chromanol [mitochondria] + AMP [mitochondria] + H2O2 [mitochondria] + NADH [mitochondria] + PPi [mitochondria] + propanoyl-CoA [mitochondria]. (No23), encoded by AMACR.
- 4.56121e-06 prot_Q9UHK6 [extracellular] + pmet_HMR_6473 [mitochondria] -> 5-carboxy-gamma-chromanol [mitochondria] + acetyl-CoA [mitochondria] + AMP [mitochondria] + H2O2 [mitochondria] + NADH [mitochondria] + PPi [mitochondria]. (No23), encoded by AMACR.
- -> prot_Q9UHN1 in the extracellular. prot_Q9UHN1_exchange, encoded by POLG2.
- pmet_HMR_7160 [cytosol] + 0.00677507 prot_Q9UHN1 [extracellular] -> DNA [cytosol] + PPi [cytosol]. (No23), encoded by POLG2.
- -> prot_Q9UHY7 in the extracellular. prot_Q9UHY7_exchange, encoded by ENOPH1.
- -> prot_Q9UI09 in the extracellular. prot_Q9UI09_exchange, encoded by NDUFA12.
- pmet_HMR_6921 [mitochondria] + 2.37417e-07 prot_Q9UI09 [extracellular] -> 4 H+ [cytosol] + NAD+ [mitochondria] + ubiquinol [mitochondria]. (No32), encoded by NDUFA12.
- -> prot_Q9UI12 in the extracellular. prot_Q9UI12_exchange, encoded by ATP6V1H.
- pmet_HMR_6916 [mitochondria] + 1.16713e-06 prot_Q9UI12 [extracellular] -> ATP [mitochondria] + 4 H+ [mitochondria] + H2O [mitochondria]. (No7), encoded by ATP6V1H.
- -> prot_Q9UI32 in the extracellular. prot_Q9UI32_exchange, encoded by GLS2.
- -> prot_Q9UIJ7 in the extracellular. prot_Q9UIJ7_exchange, encoded by AK3.
- pmet_HMR_4002 [cytosol] + 2.37417e-06 prot_Q9UIJ7 [extracellular] -> AMP [cytosol] + ATP [cytosol]. (No5), encoded by AK3.
- 2.37417e-06 prot_Q9UIJ7 [extracellular] + pmet_HMR_4004 [mitochondria] -> AMP [mitochondria] + ATP [mitochondria]. (No5), encoded by AK3.
- 2.37417e-06 prot_Q9UIJ7 [extracellular] + pmet_HMR_4480 [cytosol] -> ATP [cytosol] + dAMP [cytosol]. (No8), encoded by AK3.
- 2.37417e-06 prot_Q9UIJ7 [extracellular] + pmet_HMR_4002_REV [cytosol] -> 2 ADP [cytosol]. (reversible) (No5), encoded by AK3.
- 2.37417e-06 prot_Q9UIJ7 [extracellular] + pmet_HMR_4004_REV [mitochondria] -> 2 ADP [mitochondria]. (reversible) (No5), encoded by AK3.
- 2.37417e-06 prot_Q9UIJ7 [extracellular] + pmet_HMR_4480_REV [cytosol] -> ADP [cytosol] + dADP [cytosol]. (reversible) (No8), encoded by AK3.
- -> prot_Q9UIK4 in the extracellular. prot_Q9UIK4_exchange, encoded by DAPK2.
- pmet_HMR_9577 [cytosol] + 1.73611 prot_Q9UIK4 [extracellular] -> ADP [cytosol] + phosphoprotein [cytosol]. (No16), encoded by DAPK2.
- -> prot_Q9UIY3 in the extracellular. prot_Q9UIY3_exchange, encoded by RWDD2A.
- pmet_HMR_4089 [cytosol] + 2.04549e-06 prot_Q9UIY3 [extracellular] -> CO2 [cytosol] + H+ [cytosol] + NADPH [cytosol] + pyruvate [cytosol]. (No1), encoded by RWDD2A.
- -> prot_Q9UJ14 in the extracellular. prot_Q9UJ14_exchange, encoded by GGT7.
- pmet_HMR_4175 [cytosol] + 2.41546e-07 prot_Q9UJ14 [extracellular] -> cys-gly [cytosol] + glutamate [cytosol]. (No3), encoded by GGT7.
- 2.41546e-07 prot_Q9UJ14 + pmet_HMR_4176 -> cys-gly + glutamate in the extracellular. (No3), encoded by GGT7.
- 2.41546e-07 prot_Q9UJ14 [extracellular] + pmet_HMR_8769 [cytosol] -> (5-L-glutamyl)-L-amino acid [extracellular] + cys-gly [extracellular]. (No3), encoded by GGT7.